AGORA2 Escherichia coli KTE98: Vitamin B6 metabolism
Organism: Escherichia coli KTE98
14 reactions and 21 genes.

reaction | equation | compartment | EC | gene rule | PMID
Erythrose 4-phosphate dehydrogenase | D-Erythrose 4-phosphate + H2O + NAD+ <=> 4-Phospho-D-erythronate + 2 H+ + NADH | cytosol | 1.2.1.72 | 1182698.3.3522.peg | -
Erythronate 4-phosphate (4per) dehydrogenase | 4-Phospho-D-erythronate + NAD+ <=> H+ + NADH + 2-Oxo-3-hydroxy-4-phosphobutanoate | cytosol | 1.1.1.290 | 1182698.3.2323_4.peg or 1182698.3.2808_3.peg or 1182698.3.3163_4.peg or 1182698.3.3862_4.peg | -
O-Phospho-4-hydroxy-L-threonine:2-oxoglutarate aminotransferase | L-glutamate + 2-Oxo-3-hydroxy-4-phosphobutanoate <=> 2-Oxoglutarate + O-Phospho-4-hydroxy-L-threonine | cytosol | 2.6.1.52 | 1182698.3.3052.peg | -
4-Hydroxy-L-threonine synthase | H2O + O-Phospho-4-hydroxy-L-threonine => 4-Hydroxy-L-threonine + phosphate | cytosol | 4.2.3.1 | A1WI_RS21465 or WP_000781063.1 | -
NAD-dependent threonine 4-phosphate dehydrogenase | NAD+ + O-Phospho-4-hydroxy-L-threonine <=> 2-Amino-3-oxo-4-phosphonooxybutyrate + H+ + NADH | cytosol | 1.1.1.262 | 1182698.3.530_6.peg | -
4-hydroxythreonine-4-phosphate dehydrogenase | 2-Amino-3-oxo-4-phosphonooxybutyrate + H+ => 3-Amino-2-oxopropyl phosphate + CO2 | cytosol | 1.1.1.262 | A1WI_RS21210 or WP_000241224.1 | -
pyridoxine 5-phosphate synthase | 3-Amino-2-oxopropyl phosphate + 1-deoxy-D-xylulose 5-phosphate => 2 H2O + H+ + Pyridoxine 5-phosphate + phosphate | cytosol | 2.6.99.2 | 1182698.3.2574.peg | -
Pyridoxine 5-Phosphate Oxidase | O2 + Pyridoxine 5-phosphate => Hydrogen peroxide + Pyridoxal 5-phosphate | cytosol | 1.4.3.5 | 1182698.3.3793.peg | -
pyridoxine 5-phosphate oxidase (anaerboic | NAD+ + Pyridoxine 5-phosphate => H+ + NADH + Pyridoxal 5-phosphate | cytosol | 1.4.3.5 | - | -
4-(phosphonooxy)threonine:NAD oxidoreductase | NAD+ + O-Phospho-4-hydroxy-L-threonine <=> 3-Amino-2-oxopropyl phosphate + CO2 + NADH | cytosol | - | WP_000241224.1 or A1WI_RS21210 | -
Pyridoxamine Kinase | ATP + Pyridoxamine => ADP + H+ + Pyridoxamine 5-phosphate | cytosol | 2.7.1.35 | (A1WI_RS10900 or WP_001302086.1 or A1WI_RS05880) or (A1WI_RS21470 or WP_001570906.1) | -
Pyridoxamine 5-Phosphate Oxidase | H2O + O2 + Pyridoxamine 5-phosphate => Hydrogen peroxide + Ammonium + Pyridoxal 5-phosphate | cytosol | 1.4.3.5 | A1WI_RS05870 | -
Pyridoxal Kinase | ATP + Pyridoxal => ADP + H+ + Pyridoxal 5-phosphate | cytosol | 2.7.1.35 | 1182698.3.2721_11.peg or 1182698.3.3791_11.peg | -
Pyridoxine Kinase | ATP + Pyridoxine => ADP + H+ + Pyridoxine 5-phosphate | cytosol | 2.7.1.35 | (A1WI_RS10900 or WP_001302086.1 or A1WI_RS05880) or (WP_001570906.1 or A1WI_RS21470) | -

Genes: A1WI_RS21465, WP_000781063.1, A1WI_RS21210, WP_000241224.1, 1182698.3.3522.peg, 1182698.3.3052.peg, 1182698.3.3793.peg, 1182698.3.2574.peg, 1182698.3.2323_4.peg, 1182698.3.2808_3.peg, 1182698.3.3163_4.peg, 1182698.3.3862_4.peg, 1182698.3.530_6.peg, A1WI_RS05870, A1WI_RS10900, WP_001302086.1, A1WI_RS05880, A1WI_RS21470, WP_001570906.1, 1182698.3.2721_11.peg, 1182698.3.3791_11.peg